TCA cycle V (2-oxoglutarate synthase) in an organism or community that the file does not name
Subsystem of GCA_025147325.1 (dienerlab/2026_strain_course), a genome-scale metabolic model of an organism or community that the file does not name. It holds 28 reactions and 8 genes.

reaction | equation | compartment | EC | gene rule | PMID
(S)-malate:NAD+ oxidoreductase | NAD + L-Malate <-> H+ + NADH + Oxaloacetate | cytosol | 1.1.1.37 | CP102262_1_1236 | -
acetyl-CoA:oxaloacetate C-acetyltransferase (thioester-hydrolysing) | H2O + Acetyl-CoA + Oxaloacetate -> H+ + CoA + Citrate | cytosol | 2.3.3.3, 2.3.3.16, 2.3.3.1 | - | -
citrate hydroxymutase | Citrate <-> Isocitrate | cytosol | 4.2.1.3 | CP102262_1_3339 | -
Isocitrate:NADP+ oxidoreductase (decarboxylating) | NADP + Isocitrate -> CO2 + NADPH + 2-Oxoglutarate | cytosol | 1.1.1.42 | CP102262_1_3338 | -
2-oxoglutarate synthase | CO2 + H+ + Succinyl-CoA + 2 Reducedferredoxin <-> 2-Oxoglutarate + CoA + 2 Oxidizedferredoxin | cytosol | 1.2.7.3 | CP102262_1_545 and CP102262_1_546 | -
Isocitrate:NADP+ oxidoreductase (decarboxylating) | NADP + Isocitrate <-> H+ + NADPH + Oxalosuccinate | cytosol | 1.1.1.42 | CP102262_1_3338 | -
oxalosuccinate carboxy-lyase (2-oxoglutarate-forming) | H+ + Oxalosuccinate -> CO2 + 2-Oxoglutarate | cytosol | 1.1.1.42 | CP102262_1_3338 | -
Isocitrate:NADP+ oxidoreductase | NADP + D-threo-Isocitric acid <-> H+ + NADPH + Oxalosuccinate | cytosol | 1.1.1.42 | CP102262_1_3338 | -
Isocitrate:NADP+ oxidoreductase | NADP + D-erythro-Isocitric acid <-> H+ + NADPH + Oxalosuccinate | cytosol | 1.1.1.42 | CP102262_1_3338 | -
isocitrate hydro-lyase (cis-aconitate-forming) | Isocitrate <-> H2O + cis-Aconitate | cytosol | 4.2.1.3 | CP102262_1_3339 | -
citrate hydro-lyase (cis-aconitate-forming) | Citrate <-> H2O + cis-Aconitate | cytosol | 4.2.1.3 | CP102262_1_3339 | -
isocitrate hydro-lyase (cis-aconitate-forming) | D-threo-Isocitric acid <-> H2O + cis-Aconitate | cytosol | 4.2.1.3 | CP102262_1_3339 | -
isocitrate hydro-lyase (cis-aconitate-forming) | D-erythro-Isocitric acid <-> H2O + cis-Aconitate | cytosol | 4.2.1.3 | CP102262_1_3339 | -
citrate hydroxymutase | Citrate <-> D-threo-Isocitric acid | cytosol | 4.2.1.3 | CP102262_1_3339 | -
Isocitrate:NADP+ oxidoreductase (decarboxylating) | NADP + D-threo-Isocitric acid -> CO2 + NADPH + 2-Oxoglutarate | cytosol | 1.1.1.42 | CP102262_1_3338 | -
citrate hydroxymutase | Citrate <-> D-erythro-Isocitric acid | cytosol | 4.2.1.3 | CP102262_1_3339 | -
Isocitrate:NADP+ oxidoreductase (decarboxylating) | NADP + D-erythro-Isocitric acid -> CO2 + NADPH + 2-Oxoglutarate | cytosol | 1.1.1.42 | CP102262_1_3338 | -
(S)-malate hydro-lyase (fumarate-forming) | L-Malate <-> H2O + Fumarate | cytosol | 4.2.1.2 | CP102262_1_172 or CP102262_1_1885 | -
fumarate reductase | Fumarate + Menaquinol 8 -> Succinate + Menaquinone 8 | cytosol | 1.3.5.1 | CP102262_1_667 | -
Succinate:CoA ligase (ADP-forming) | ATP + CoA + Succinate <-> ADP + Phosphate + Succinyl-CoA | cytosol | 6.2.1.5 | - | -
fumarate reductase complex (i.e. FRD, involved in anaerobic respiration, repressed in aerobic respiration) | Succinate + Ubiquinone-8 -> Fumarate + Ubiquinol-8 | cytosol | 1.3.5.1 | CP102262_1_667 | -
fumarate reductase | Fumarate + 2-Demethylmenaquinol 8 -> Succinate + 2-Demethylmenaquinone 8 | cytosol | 1.3.5.1 | CP102262_1_667 | -
Succinic dehydrogenase | Succinate + Ubiquinone-6 -> Fumarate + Ubiquinol-6 | cytosol | 1.3.5.1 | CP102262_1_667 | -
fumarate reductase | Fumarate + Menaquinol6 -> Succinate + Menaquinone6 | cytosol | 1.3.5.1 | CP102262_1_667 | -
succinate dehydrogenase (menaquinol 7:0 proton) | Fumarate [cytosol] + mql7 [extracellular space] <-> Succinate [cytosol] + Menaquinone 7 [extracellular space] | several | 1.3.5.1 | CP102262_1_667 | -
succinate dehydrogenase (methylmenaquinol 7: 0proton) | Fumarate [cytosol] + methymenaquinol 7 [extracellular space] -> Succinate [cytosol] + methylmenaquinone 7 [extracellular space] | several | 1.3.5.1 | CP102262_1_667 | -
Itaconate:CoA ligase (ADP-forming) | H+ + ATP + CoA + Itaconate <-> ADP + Phosphate + Itaconyl-CoA | cytosol | 6.2.1.5 | - | -
3-(3,5-Diiodo-4-hydroxyphenyl)lactate:NAD+ oxidoreductase | NAD + 3-(3,5-Diiodo-4-hydroxyphenyl)lactate <-> H+ + NADH + 3,5-Diiodo-4-hydroxyphenylpyruvate | cytosol | 1.1.1.37 | CP102262_1_1236 | -